Aminobenzoate degradation in Pseudomonas aeruginosa 18A
Subsystem of AGORA2 Pseudomonas aeruginosa 18A, a genome-scale metabolic model of Pseudomonas aeruginosa 18A, version 2.01. It holds 10 reactions and 15 genes.
Reactions are grouped by the subsystem they have in other AGORA2 strains.

reaction | equation | compartment | EC | gene rule | PMID
4HBZCL: 4 hydroxybenzoate carboxy lyase phenol forming | 4-hydroxybenzoate + H+ <=> CO2 + Phenol | cytoplasm | - | PA18A_RS08155 | -
ADAPH: Aryl dialkyl phosphate hydrolase | Aryl dialkyl phosphate + H2O <=> Dialkyl phosphate + H+ + Phenol | cytoplasm | - | WP_003112369.1 or PA18A_RS34710 | -
4NTPPH2: 4-Nitrophenyl phosphate phosphohydrolase | 4-nitrophenyl phosphate(2-) + H2O => H+ + phosphate + 4-Hydroxynitrobenzene, p-Nitrophenol | cytoplasm | 3.1.3.1, 3.1.3.2, 3.1.3.41 | PA18A_RS16585 or WP_003162221.1 | -
AAT: ATP:anthranilate N-adenylyltransferase | anthranilate + ATP <=> N-Adenylylanthranilate + Diphosphate | cytoplasm | - | PA18A_RS31660 | -
ABZOOR: 4-aminobenzoate,NADPH:oxygen oxidoreductase (1-hydroxylating, decarboxylating) | 4-Aminobenzoate + 2 H+ + NADPH + O2 => 4-Aminophenol + CO2 + H2O + NADP+ | cytoplasm | - | PA18A_RS09915 | -
ABZOR: 4-aminobenzoate,NADH:oxygen oxidoreductase (1-hydroxylating, decarboxylating) | 4-Aminobenzoate + 2 H+ + NADH + O2 => 4-Aminophenol + CO2 + H2O + NAD+ | cytoplasm | - | PA18A_RS09915 | -
BZAMAH: Acylamide aminohydrolase | Benzamide + H2O => benzoate + Ammonium | cytoplasm | 3.5.1.4 | PA18A_RS31955 or PA18A_RS33230 or PA18A_RS22185 or WP_003163280.1 | -
DGLTAH: Digallate acylhydrolase | Digallate + H2O <=> 2 Gallate + H+ | cytoplasm | - | WP_003084070.1 or WP_003121785.1 | -
MNBZALDL: Mandelonitrile benzaldehyde-lyase | Benzaldehyde cyanohydrin <=> Benzaldehyde + hydrogen cyanide | cytoplasm | - | WP_003113440.1 | -
MNDLMDH: mandelamide hydrolase | H2O + (R)-Mandelamide <=> Ammonium + (R)-Mandelate | cytoplasm | - | WP_003162661.1 | -

Genes: PA18A_RS08155, PA18A_RS16585, WP_003162221.1, PA18A_RS31660, PA18A_RS09915, WP_003112369.1, PA18A_RS34710, PA18A_RS31955, PA18A_RS33230, PA18A_RS22185, WP_003163280.1, WP_003084070.1, WP_003121785.1, WP_003113440.1, WP_003162661.1